Membrane bioenergetics in Prevotella denticola F0289
Subsystem of EMBL GEMs Prevotella denticola F0289, a genome-scale metabolic model of Prevotella denticola F0289. It holds 3 reactions and 2 genes.
The model file names no subsystems; reactions are grouped by the subsystem or pathway that their identifiers have in BiGG, VMH, KEGG or MetaCyc, so a group may be only a fragment of its pathway.

1. FMN reductase  NADPH dependent
   FMN + H+ + Nicotinamide adenine dinucleotide phosphate - reduced => Nicotinamide adenine dinucleotide phosphate + Flavin mononucleotide reduced  (cytosol)
   Genes: WP_013671513.1

2. NADH dehydrogenase  Menaquinone 7  no proton
   H+ + Nicotinamide adenine dinucleotide - reduced + Menaquinone 7 => Nicotinamide adenine dinucleotide + Menaquinol 7  (cytosol)
   Genes: WP_013670860.1

3. Nitrate reductase
   2 H+ [cytosol] + Nitrate [cytosol] + Menaquinol 7 [cytosol] => H2O [cytosol] + Nitrite [cytosol] + 2 H+ [extracellular space] + Menaquinone 7 [cytosol]